Glutathione metabolism in Arabidopsis thaliana
Subsystem of Model Exported from COBRA Toolbox (emilpaulitz/PCM), a genome-scale metabolic model of Arabidopsis thaliana. It holds 8 reactions and 7 genes.

1. Isocitrate:NADP+ oxidoreductase (decarboxylating) (R00267), EC 1.1.1.42
   Nicotinamide adenine dinucleotide phosphate + Isocitrate <-> Nicotinamide adenine dinucleotide phosphate - reduced + CO2, carbon dioxide + alpha-Ketoglutarate, 2-Oxoglutarate  (chloroplast)
   Genes: lcl_NC_048444.1_prot_XP_034708215.1_455
   KEGG R00267; MetaNetX MNXR191121

2. glutathione:NADP+ oxidoreductase (R00115), EC 1.8.1.7
   Nicotinamide adenine dinucleotide phosphate - reduced + H+, proton + Glutathione disulfide -> Nicotinamide adenine dinucleotide phosphate + 2 Glutathione  (chloroplast)
   Genes: LOC117919261
   Rhea 11740, 11741; KEGG R00115; MetaNetX MNXR100098

3. glutathione:hydrogen-peroxide oxidoreductase (R00274), EC 1.11.1.9
   Hydrogen peroxide + 2 Glutathione -> 2 H2O, water + Glutathione disulfide  (chloroplast)
   Genes: GPX7 [At4g31870]
   Rhea 16833, 16834; KEGG R00274; MetaNetX MNXR100446
   Note: Imported from aragem model, gpr from Uniprot

4. L-cysteinylglycine dipeptidase (R00899), EC 3.4.11.1, 3.4.11.2, 3.4.11.23, 3.4.13.-
   H2O, water + Cys-Gly -> Glycine + Cysteine  (chloroplast)
   Genes: AT4G30910 [At4g30910] or LAP2 [At4g30920]
   Rhea 28783, 28784; KEGG R00899; MetaNetX MNXR95828
   Note: Imported from aragem model, gpr from Uniprot

5. gamma-L-glutamyl-L-cysteine:glycine ligase (ADP-forming) (R00497), EC 6.3.2.3
   Adenosine 5-triphosphate + Glycine + gamma-L-Glutamyl-L-cysteine -> Adenosine 5-diphosphate + Orthophosphate + Glutathione + 2 H+, proton  (chloroplast)
   Genes: GSH2 [At5g27380]
   Rhea 13557, 13558; KEGG R00497; MetaNetX MNXR100450
   Note: Imported from aragem model, gpr from Uniprot

6. glutathione:dehydroascorbate oxidoreductase (R01108), EC 1.8.5.1
   2 Glutathione + Dehydroascorbate -> Ascorbate + Glutathione disulfide  (chloroplast)
   Genes: DHAR3 [At5g16710]
   KEGG R01108; MetaNetX MNXR191861
   Note: Imported from aragem model, gpr from Uniprot

7. glutathione gamma-glutamylaminopeptidase (R00494), EC 3.4.19.13
   H2O, water + Glutathione -> Glutamate + Cys-Gly  (chloroplast)
   Genes: unknown gene
   Rhea 28807, 28808; KEGG R00494; MetaNetX MNXR100136
   Note: Evidence and GPR from Uniprot or BRENDA

8. L-glutamate:L-cysteine gamma-ligase (ADP-forming) (R00894), EC 6.3.2.2
   Adenosine 5-triphosphate + Glutamate + Cysteine -> Adenosine 5-diphosphate + Orthophosphate + gamma-L-Glutamyl-L-cysteine  (chloroplast)
   Rhea 13285, 13286; KEGG R00894; MetaNetX MNXR100074